Pyrimidine catabolism in an organism or community that the file does not name
Subsystem of SRR9222262.asm1 (Gibbons-Lab/2021_microbiome_course_data), a genome-scale metabolic model of an organism or community that the file does not name. It holds 4 reactions and 3 genes.
The model file names no subsystems; reactions are grouped by the subsystem or pathway that their identifiers have in BiGG, VMH, KEGG or MetaCyc, so a group may be only a fragment of its pathway.

reaction | equation | compartment | EC | gene rule | PMID
DHPM1: Dihydropyrimidinase (5,6-dihydrouracil) | 5,6-dihydrouracil + H2O → N-Carbamoyl-beta-alanine + H+ | cytosol | 3.5.2.2 | k141_78_107 | -
DHPM2: Dihydropyrimidinase (dihydrothymine) | 5,6-Dihydrothymine + H2O → 3-Ureidoisobutyrate + H+ | cytosol | 3.5.2.2 | k141_78_107 | -
DURAD: Dihydrouracil dehydrogenase (NADP) | 5,6-dihydrouracil + NADP+ ⇌ H+ + NADPH + Uracil | cytosol | 1.3.1.2 | k141_74_178 or (k141_21_301 and k141_74_178) | -
DURAD2: Dihydrothymin dehydrogenase (NADP) | 5,6-Dihydrothymine + NADP+ ⇌ H+ + NADPH + Thymine | cytosol | 1.3.1.2 | k141_74_178 or (k141_21_301 and k141_74_178) | -

Genes: k141_78_107, k141_74_178, k141_21_301